Terpenoid backbone biosynthesis in Bifidobacterium animalis subsp. lactis (strain Bl-04 / DGCC2908 / RB 4825 / SD5219)
Subsystem of Path2Models BMID000000141328, a genome-scale metabolic model of Bifidobacterium animalis subsp. lactis (strain Bl-04 / DGCC2908 / RB 4825 / SD5219). It holds 14 reactions and 9 genes.
The model assigns no subsystems; reactions are grouped by the KEGG pathway of their KEGG reaction, so a group may be only a fragment of its pathway. Arrows are two-way because the pipeline did not curate directions.

1. 1-Deoxy-D-xylulose-5-phosphate pyruvate-lyase (carboxylating), EC 2.2.1.7
   H(+) + pyruvate + D-glyceraldehyde 3-phosphate ⇌ CO(2) + 1-deoxy-D-xylulose 5-phosphate(2-)  (intracellular)
   Genes: Balac_0588

2. 1-Deoxy-D-xylulose-5-phosphate isomeroreductase, EC 1.1.1.267
   H(+) + NADPH + 1-deoxy-D-xylulose 5-phosphate(2-) ⇌ 2-C-methyl-D-erythritol 4-phosphate(2-) + NADP(+)  (intracellular)
   Genes: Balac_1250

3. CTP: 2-C-Methyl-D-erythritol 4-phosphate cytidylyltransferase, EC 2.7.7.60
   H(+) + diphosphate(3-) + 4-CDP-2-C-methyl-D-erythritol(2-) ⇌ H(+) + 2-C-methyl-D-erythritol 4-phosphate(2-) + CTP(3-)  (intracellular)
   Genes: Balac_0333

4. dimethyallyl diphosphate:NADP+ oxidoreductase, EC 1.17.1.2
   Dimethylallyl diphosphate + H2O + NADP(+) ⇌ H(+) + NADPH + 1-hydroxy-2-methyl-2-(E)-butenyl 4-diphosphate  (intracellular)
   Genes: Balac_1164

5. (E)-4-hydroxy-3-methylbut-2-en-1-yl-diphosphate:oxidized ferredoxin oxidoreductase (hydrating), EC 1.17.7.1
   H(+) + 2-C-methyl-D-erythritol 2,4-cyclic diphosphate(2-) + 2 reduced ferredoxin ⇌ 2 oxidized ferredoxin + H2O + 1-hydroxy-2-methyl-2-(E)-butenyl 4-diphosphate  (intracellular)
   Genes: Balac_1249

6. R08210, EC 1.17.1.2
   Dimethylallyl diphosphate + H2O + NAD(+) ⇌ H(+) + NADH(2-) + 1-hydroxy-2-methyl-2-(E)-butenyl 4-diphosphate  (intracellular)
   Genes: Balac_1164

7. isopentenyl-diphosphate:NAD(P)+ oxidoreductase, EC 1.17.1.2
   H2O + NADP(+) + Isopentenyl diphosphate ⇌ H(+) + NADPH + 1-hydroxy-2-methyl-2-(E)-butenyl 4-diphosphate  (intracellular)
   Genes: Balac_1164

8. isopentenyl-diphosphate:NAD+ oxidoreductase, EC 1.17.1.2
   H2O + NAD(+) + Isopentenyl diphosphate ⇌ H(+) + NADH(2-) + 1-hydroxy-2-methyl-2-(E)-butenyl 4-diphosphate  (intracellular)
   Genes: Balac_1164

9. ATP:4-(Cytidine 5'-diphospho)-2-C-methyl-D-erythritol 2-phosphotransferase, EC 2.7.1.148
   H(+) + 4-CDP-2-C-methyl-D-erythritol 2-phosphate + ADP ⇌ 4-CDP-2-C-methyl-D-erythritol(2-) + ATP  (intracellular)
   Genes: Balac_1617

10. 2-Phospho-4-(cytidine 5'-diphospho)-2-C-methyl-D-erythritol CMP-lyase (cyclizing), EC 4.6.1.12
   4-CDP-2-C-methyl-D-erythritol 2-phosphate ⇌ 2-C-methyl-D-erythritol 2,4-cyclic diphosphate(2-) + CMP  (intracellular)
   Genes: Balac_0993

11. GPPSYN-RXN, EC 2.5.1.1, 2.5.1.10, 2.5.1.29
   Dimethylallyl diphosphate + Isopentenyl diphosphate ⇌ Geranyl diphosphate + diphosphate(3-)  (intracellular)
   Genes: Balac_1105

12. Geranyl-diphosphate:isopentenyl-diphosphate geranyltrans-transferase, EC 2.5.1.1, 2.5.1.10, 2.5.1.29
   Geranyl diphosphate + Isopentenyl diphosphate ⇌ diphosphate(3-) + Farnesyl diphosphate  (intracellular)
   Genes: Balac_1105

13. (2E,6E)-farnesyl-diphosphate:isopentenyl-diphosphate cistransferase (adding 8 isopentenyl units), EC 2.5.1.31
   Farnesyl diphosphate + 8 Isopentenyl diphosphate ⇌ 8 diphosphate(3-) + Undecaprenyl diphosphate  (intracellular)
   Genes: Balac_1246

14. trans,trans-Farnesyl-diphosphate:isopentenyl-diphosphate farnesyltranstransferase, EC 2.5.1.29
   Farnesyl diphosphate + Isopentenyl diphosphate ⇌ diphosphate(3-) + Geranylgeranyl diphosphate  (intracellular)
   Genes: Balac_1105